Pathway: Ribosome - Alteromonas mediterranea 615
KEGG pathway amh03010
Organism: Alteromonas mediterranea 615 (Prokaryotes > Bacteria > other Gammaproteobacteria > Alteromonas)
Derived from the reference map by orthology, which does not show that the pathway is active here.
Class: Genetic Information Processing > Translation

Genes
  rpsA (I633_11435): 30S ribosomal protein S1 [K02945]
  I633_05110: 30S ribosomal protein S2 [K02967]
  I633_01980: 30S ribosomal protein S3 [K02982]
  rpsD (I633_18350): 30S ribosomal protein S4 [K02986]
  rpsE (I633_18395): 30S ribosomal protein S5 [K02988]
  rpsF (I633_19505): 30S ribosomal protein S6 [K02990]
  I633_19075: 30S ribosomal protein S7 [K02992]
  rpsH (I633_18410): 30S ribosomal protein S8 [K02994]
  I633_03925: 30S ribosomal protein S9 [K02996]
  I633_01945: 30S ribosomal protein S10 [K02946]
  I633_18355: 30S ribosomal protein S11 [K02948]
  I633_19080: 30S ribosomal protein S12 [K02950]
  rpsM (I633_18360): 30S ribosomal protein S13 [K02952]
  rpsN (I633_18415): 30S ribosomal protein S14 [K02954]
  rpsO (I633_09200): 30S ribosomal protein S15 [K02956]
  rpsP (I633_06760): 30S ribosomal protein S16 [K02959]
  I633_01995: 30S ribosomal protein S17 [K02961]
  I633_19500: 30S ribosomal protein S18 [K02963]
  I633_01970: 30S ribosomal protein S19 [K02965]
  I633_14030: 30S ribosomal protein S20 [K02968]
  rpsU (I633_03520): 30S ribosomal protein S21 [K02970]
  rplA (I633_19110): 50S ribosomal protein L1 [K02863]
  rplB (I633_01965): 50S ribosomal protein L2 [K02886]
  I633_01950: 50S ribosomal protein L3 [K02906]
  rplD (I633_01955): 50S ribosomal protein L4 [K02926]
  rplE (I633_18420): 50S ribosomal protein L5 [K02931]
  rplF (I633_18405): 50S ribosomal protein L6 [K02933]
  rplI (I633_19495): 50S ribosomal protein L9 [K02939]
  I633_19105: 50S ribosomal protein L10 [K02864]
  I633_19115: 50S ribosomal protein L11 [K02867]
  rplM (I633_03920): 50S ribosomal protein L13 [K02871]
  I633_18430: 50S ribosomal protein L14 [K02874]
  I633_18385: 50S ribosomal protein L15 [K02876]
  rplP (I633_01985): 50S ribosomal protein L16 [K02878]
  rplQ (I633_18340): 50S ribosomal protein L17 [K02879]
  rplR (I633_18400): 50S ribosomal protein L18 [K02881]
  rplS (I633_06775): 50S ribosomal protein L19 [K02884]
  I633_08295: 50S ribosomal protein L20 [K02887]
  rplU (I633_02965): 50S ribosomal protein L21 [K02888]
  rplV (I633_01975): 50S ribosomal protein L22 [K02890]
  rplW (I633_01960): 50S ribosomal protein L23 [K02892]
  rplX (I633_18425): 50S ribosomal protein L24 [K02895]
  I633_07730: 50S ribosomal protein L25/general stress protein Ctc [K02897]
  rpmA (I633_02970): 50S ribosomal protein L27 [K02899]
  rpmB (I633_00295): 50S ribosomal protein L28 [K02902]
  I633_01990: 50S ribosomal protein L29 [K02904]
  I633_18390: 50S ribosomal protein L30 [K02907]
  I633_18795: 50S ribosomal protein L31 [K02909]
  rpmF (I633_08965): 50S ribosomal protein L32 [K02911]
  I633_00300: 50S ribosomal protein L33 [K02913]
  I633_21530: 50S ribosomal protein L34 [K02914]
  rpmI (I633_08290): 50S ribosomal protein L35 [K02916]
  rpmJ (I633_18365): 50S ribosomal protein L36 [K02919]
  I633_r21688: 16S ribosomal RNA [K01977]
  I633_r21696: 16S ribosomal RNA [K01977]
  I633_r21694: 16S ribosomal RNA [K01977]
  I633_r21692: 16S ribosomal RNA [K01977]
  I633_r21690: 16S ribosomal RNA [K01977]
  I633_r21698: 23S ribosomal RNA [K01980]
  I633_r21708: 23S ribosomal RNA [K01980]
  I633_r21704: 23S ribosomal RNA [K01980]
  I633_r21700: 23S ribosomal RNA [K01980]
  I633_r21702: 23S ribosomal RNA [K01980]
  I633_r21706: 23S ribosomal RNA [K01980]
  I633_r21678: 5S ribosomal RNA [K01985]
  I633_r21680: 5S ribosomal RNA [K01985]
  I633_r21682: 5S ribosomal RNA [K01985]
  I633_r21676: 5S ribosomal RNA [K01985]
  I633_r21686: 5S ribosomal RNA [K01985]
  I633_r21684: 5S ribosomal RNA [K01985]
